Path2Models BMID000000141073: Phenylpropanoid biosynthesis
Organism: Mycobacterium gilvum (strain PYR-GCK)
3 reactions and 1 gene.
The model assigns no subsystems; reactions are grouped by the KEGG pathway of their KEGG reaction, so a group may be only a fragment of its pathway. Arrows are two-way because the pipeline did not curate directions.

1. Donor:hydrogen-peroxide oxidoreductase, EC 1.11.1.21, 1.11.1.7
   4-hydroxycinnamyl alcohol <-> p-hydroxyphenyl lignin  (intracellular)
   Genes: Mflv_3451

2. Donor:hydrogen-peroxide oxidoreductase, EC 1.11.1.21, 1.11.1.7
   coniferol <-> guaiacyl lignin  (intracellular)
   Genes: Mflv_3451

3. Donor:hydrogen-peroxide oxidoreductase, EC 1.11.1.21, 1.11.1.7
   sinapyl alcohol <-> syringal lignin  (intracellular)
   Genes: Mflv_3451